AGORA2 Streptococcus pneumoniae 670 6B: Vitamin B12 metabolism
Organism: Streptococcus pneumoniae 670 6B
11 reactions and 1 gene.

reaction | equation | compartment | EC | gene rule | PMID
adenosylcobyric acid synthase (glutamine-hydrolysing) | Adenosyl cobyrinate diamide + 4 ATP + 4 L-glutamine + 4 H2O -> adenosyl-cobyric acid + 4 ADP + 4 L-glutamate + 4 H+ + 4 phosphate | cytosol | 6.3.5.10 | 189423.5.1765.peg | -
Cobinamide adenyltransferase | ATP + Cobinamide + H+ <-> Adenosyl cobinamide + triphosphate(5-) | cytosol | 2.5.1.17 | - | -
Adenosyl cobinamide kinase | Adenosyl cobinamide + ATP -> Adenosyl cobinamide phosphate + ADP + H+ | cytosol | 2.7.1.156 | - | -
Adenosyl cobinamide phosphate guanyltransferase | Adenosyl cobinamide phosphate + GTP + H+ -> Adenosine-GDP-cobinamide + Diphosphate | cytosol | 2.7.1.156 | - | -
Adenosylcobalamin 5-phosphate synthase | Adenosine-GDP-cobinamide + N1-(alpha-D-ribosyl)-5,6-dimethylbenzimidazole -> Adenosylcobalamin + GMP + H+ | cytosol | 3.1.3.73 | - | -
Oxygen Independent coproporphyrinogen-III oxidase | 2 S-Adenosyl-L-methionine + Coproporphyrinogen III -> 2 CO2 + 2 5-Deoxyadenosine + 2 L-methionine + Protoporphyrinogen IX | cytosol | 1.3.99.22 | - | -
protoporphyrinogen oxidase (anaerobic) | 3 Fumarate + Protoporphyrinogen IX -> Protoporphyrin + 3 Succinate | cytosol | 1.3.3.4 | - | -
alpha-ribazole 5-phosphate phosphatase | N1-(5-Phospho-alpha-D-ribosyl)-5,6-dimethylbenzimidazole + H2O -> phosphate + N1-(alpha-D-ribosyl)-5,6-dimethylbenzimidazole | cytosol | 3.1.3.- | - | -
uroporphyrinogen methyltransferase | 2 S-Adenosyl-L-methionine + Uroporphyrinogen III -> 2 S-Adenosyl-L-homocysteine + dihydrosirohydrochlorin + H+ | cytosol | 2.1.1.107 | - | -
sirohydrochlorin dehydrogenase (NAD) | dihydrosirohydrochlorin + NAD+ -> H+ + NADH + sirohydrochlorin | cytosol | 1.3.1.76, 2.1.1.107 | - | -
sirohydrochlorin ferrochelatase | Fe2+ + sirohydrochlorin -> 3 H+ + Siroheme | cytosol | 2.1.1.107, 1.3.1.76, 4.99.1.4 | - | -